# Valine, leucine and isoleucine degradation - Rhizobium etli CFN 42
KEGG pathway ret00280
Organism: Rhizobium etli CFN 42 (Prokaryotes > Bacteria > Alphaproteobacteria > Rhizobium)
Projected from a reference pathway through KEGG orthologs, so not all of it need apply to this organism.
Class: Metabolism > Amino acid metabolism

Propanoyl-CoA metabolism, propanoyl-CoA => succinyl-CoA (module M00741, complete in this genome)
(1) Propanoyl-CoA => (S)-Methylmalonyl-CoA. ATP + Propanoyl-CoA + HCO3- <=> ADP + Orthophosphate + (S)-Methylmalonyl-CoA (R01859, EC 6.4.1.3). Catalysed by propionyl-CoA carboxylase alpha subunit: pccA (RHE_CH02226); propionyl-CoA carboxylase beta subunit: pccB (RHE_CH02232).
(2) (S)-Methylmalonyl-CoA <=> (R)-Methylmalonyl-CoA. (R)-Methylmalonyl-CoA <=> (S)-Methylmalonyl-CoA (R02765, EC 5.1.99.1). Catalysed by methylmalonyl-CoA/ethylmalonyl-CoA epimerase: RHE_CH01622.
(3) (R)-Methylmalonyl-CoA <=> Succinyl-CoA (R00833, EC 5.4.99.2). Catalysed by methylmalonyl-CoA mutase: bhbA (RHE_PB00157).

Leucine degradation, leucine => acetoacetate + acetyl-CoA (module M00036, partly present)
(1) L-Leucine <=> 4-Methyl-2-oxopentanoate. L-Leucine + 2-Oxoglutarate <=> 4-Methyl-2-oxopentanoate + L-Glutamate (R01090, EC 2.6.1.42). Catalysed by branched-chain amino acid aminotransferase: ilvE1 (RHE_CH01190), ilvE2 (RHE_CH02730).
(2) 4-Methyl-2-oxopentanoate + Enzyme N6-(lipoyl)lysine => [Dihydrolipoyllysine-residue (2-methylpropanoyl)transferase] S-(3-methylbutanoyl)dihydrolipoyllysine. 4-Methyl-2-oxopentanoate + Thiamin diphosphate <=> 3-Methyl-1-hydroxybutyl-ThPP + CO2 (R07601, EC 1.2.4.4). Catalysed by 2-oxoisovalerate dehydrogenase E1 component subunit alpha: bkDa1 (RHE_PC00070); 2-oxoisovalerate dehydrogenase E1 component subunit beta: bkDa2 (RHE_PC00071). Then: 3-Methyl-1-hydroxybutyl-ThPP + Enzyme N6-(lipoyl)lysine <=> [Dihydrolipoyllysine-residue (2-methylpropanoyl)transferase] S-(3-methylbutanoyl)dihydrolipoyllysine + Thiamin diphosphate (R07602, EC 1.2.4.4). Catalysed by 2-oxoisovalerate dehydrogenase E1 component subunit alpha: bkDa1; 2-oxoisovalerate dehydrogenase E1 component subunit beta: bkDa2.
(3) [Dihydrolipoyllysine-residue (2-methylpropanoyl)transferase] S-(3-methylbutanoyl)dihydrolipoyllysine => 3-Methylbutanoyl-CoA + Enzyme N6-(dihydrolipoyl)lysine. 3-Methylbutanoyl-CoA + Enzyme N6-(dihydrolipoyl)lysine <=> CoA + [Dihydrolipoyllysine-residue (2-methylpropanoyl)transferase] S-(3-methylbutanoyl)dihydrolipoyllysine (R04097, EC 2.3.1.168). Catalysed by 2-oxoisovalerate dehydrogenase E2 component (dihydrolipoyl transacylase): bkdB (RHE_PC00072).
(4) Enzyme N6-(dihydrolipoyl)lysine => Enzyme N6-(lipoyl)lysine. Enzyme N6-(dihydrolipoyl)lysine + NAD+ <=> Enzyme N6-(lipoyl)lysine + NADH + H+ (R07618, EC 1.8.1.4). Catalysed by dihydrolipoyl dehydrogenase: lpdAch1 (RHE_CH01938), lpdAch2 (RHE_CH03882), lpdAc (RHE_PC00073).
(5) From the product of step 3: 3-Methylbutanoyl-CoA => 3-Methylcrotonyl-CoA. 3-Methylbutanoyl-CoA + FAD <=> 3-Methylcrotonyl-CoA + FADH2 (R04095, EC 1.3.8.4, 1.3.8.7). Catalysed by acyl-CoA dehydrogenase: acd2 (RHE_CH04044), RHE_PC00127; isovaleryl-CoA dehydrogenase: ivdH (RHE_PC00064).
(6) 3-Methylcrotonyl-CoA => 3-Methylglutaconyl-CoA. ATP + 3-Methylcrotonyl-CoA + HCO3- <=> ADP + Orthophosphate + 3-Methylglutaconyl-CoA (R04138, EC 6.4.1.4). Catalysed by 3-methylcrotonyl-CoA carboxylase alpha subunit: mccB (RHE_PC00062); 3-methylcrotonyl-CoA carboxylase beta subunit: mccA (RHE_PC00063).
(7) 3-Methylglutaconyl-CoA <=> (S)-3-Hydroxy-3-methylglutaryl-CoA. Reaction R02085. No gene is listed for this step.
(8) (S)-3-Hydroxy-3-methylglutaryl-CoA => Acetoacetate. Reaction R01360. No gene is listed for this step.

Further reactions
* 3-Methyl-2-oxobutanoic acid + Thiamin diphosphate => 2-Methyl-1-hydroxypropyl-ThPP. 3-Methyl-2-oxobutanoic acid + Thiamin diphosphate <=> 2-Methyl-1-hydroxypropyl-ThPP + CO2 (R07599, EC 1.2.4.4). Catalysed by 2-oxoisovalerate dehydrogenase E1 component subunit alpha: bkDa1; 2-oxoisovalerate dehydrogenase E1 component subunit beta: bkDa2.
* 2-Methyl-1-hydroxypropyl-ThPP + Enzyme N6-(lipoyl)lysine <=> [Dihydrolipoyllysine-residue (2-methylpropanoyl)transferase] S-(2-methylpropanoyl)dihydrolipoyllysine + Thiamin diphosphate (R07600, EC 1.2.4.4). Catalysed by 2-oxoisovalerate dehydrogenase E1 component subunit alpha: bkDa1; 2-oxoisovalerate dehydrogenase E1 component subunit beta: bkDa2.
* (S)-3-Methyl-2-oxopentanoic acid + Thiamin diphosphate => 2-Methyl-1-hydroxybutyl-ThPP. (S)-3-Methyl-2-oxopentanoic acid + Thiamin diphosphate <=> 2-Methyl-1-hydroxybutyl-ThPP + CO2 (R07603, EC 1.2.4.4). Catalysed by 2-oxoisovalerate dehydrogenase E1 component subunit alpha: bkDa1; 2-oxoisovalerate dehydrogenase E1 component subunit beta: bkDa2.
* Enzyme N6-(lipoyl)lysine + 2-Methyl-1-hydroxybutyl-ThPP => [Dihydrolipoyllysine-residue (2-methylpropanoyl)transferase] S-(2-methylbutanoyl)dihydrolipoyllysine + Thiamin diphosphate. 2-Methyl-1-hydroxybutyl-ThPP + Enzyme N6-(lipoyl)lysine <=> [Dihydrolipoyllysine-residue (2-methylpropanoyl)transferase] S-(2-methylbutanoyl)dihydrolipoyllysine + Thiamin diphosphate (R07604, EC 1.2.4.4). Catalysed by 2-oxoisovalerate dehydrogenase E1 component subunit alpha: bkDa1; 2-oxoisovalerate dehydrogenase E1 component subunit beta: bkDa2.
* [Dihydrolipoyllysine-residue (2-methylpropanoyl)transferase] S-(2-methylbutanoyl)dihydrolipoyllysine => (S)-2-Methylbutanoyl-CoA + Enzyme N6-(dihydrolipoyl)lysine. (S)-2-Methylbutanoyl-CoA + Enzyme N6-(dihydrolipoyl)lysine <=> CoA + [Dihydrolipoyllysine-residue (2-methylpropanoyl)transferase] S-(2-methylbutanoyl)dihydrolipoyllysine (R03174, EC 2.3.1.168). Catalysed by 2-oxoisovalerate dehydrogenase E2 component (dihydrolipoyl transacylase): bkdB.
* (S)-2-Methylbutanoyl-CoA => 2-Methylbut-2-enoyl-CoA. (S)-2-Methylbutanoyl-CoA + Acceptor <=> 2-Methylbut-2-enoyl-CoA + Reduced acceptor (R03172, EC 1.3.8.1, 1.3.8.7). Catalysed by butyryl-CoA dehydrogenase: RHE_PC00069; acyl-CoA dehydrogenase: acd2, RHE_PC00127.
* 2-Methylbut-2-enoyl-CoA => (2S,3S)-3-Hydroxy-2-methylbutanoyl-CoA. (2S,3S)-3-Hydroxy-2-methylbutanoyl-CoA <=> 2-Methylbut-2-enoyl-CoA + H2O (R04204, EC 4.2.1.17). Catalysed by enoyl-CoA hydratase: rpsT (RHE_CH00357); 3-hydroxyacyl-CoA dehydrogenase / enoyl-CoA hydratase / 3-hydroxybutyryl-CoA epimerase: fadB2 (RHE_CH00559).
* (2S,3S)-3-Hydroxy-2-methylbutanoyl-CoA <=> 2-Methylacetoacetyl-CoA. (2S,3S)-3-Hydroxy-2-methylbutanoyl-CoA + NAD+ <=> 2-Methylacetoacetyl-CoA + NADH + H+ (R04203, EC 1.1.1.35). Catalysed by 3-hydroxyacyl-CoA dehydrogenase / enoyl-CoA hydratase / 3-hydroxybutyryl-CoA epimerase: fadB2.
* Acetyl-CoA <=> Acetoacetyl-CoA. 2 Acetyl-CoA <=> CoA + Acetoacetyl-CoA (R00238, EC 2.3.1.9). Catalysed by acetyl-CoA C-acetyltransferase: fadA (RHE_CH00558), phbAch (RHE_CH04018), RHE_PC00068, phbAf (RHE_PF00014).
* [Dihydrolipoyllysine-residue (2-methylpropanoyl)transferase] S-(2-methylpropanoyl)dihydrolipoyllysine => 2-Methylpropanoyl-CoA + Enzyme N6-(dihydrolipoyl)lysine. 2-Methylpropanoyl-CoA + Enzyme N6-(dihydrolipoyl)lysine <=> CoA + [Dihydrolipoyllysine-residue (2-methylpropanoyl)transferase] S-(2-methylpropanoyl)dihydrolipoyllysine (R02662, EC 2.3.1.168). Catalysed by 2-oxoisovalerate dehydrogenase E2 component (dihydrolipoyl transacylase): bkdB.
* 2-Methylpropanoyl-CoA => 2-Methylprop-2-enoyl-CoA. 2-Methylpropanoyl-CoA + Acceptor <=> 2-Methylprop-2-enoyl-CoA + Reduced acceptor (R02661, EC 1.3.8.1, 1.3.8.7). Catalysed by butyryl-CoA dehydrogenase: RHE_PC00069; acyl-CoA dehydrogenase: acd2, RHE_PC00127.
* 2-Methylprop-2-enoyl-CoA => (S)-3-Hydroxyisobutyryl-CoA. 2-Methylprop-2-enoyl-CoA + H2O <=> (S)-3-Hydroxyisobutyryl-CoA (R04224, EC 4.2.1.17). Catalysed by enoyl-CoA hydratase: rpsT; 3-hydroxyacyl-CoA dehydrogenase / enoyl-CoA hydratase / 3-hydroxybutyryl-CoA epimerase: fadB2.
* (S)-3-Hydroxyisobutyrate <=> (S)-Methylmalonate semialdehyde. (S)-3-Hydroxyisobutyrate + NAD+ <=> (S)-Methylmalonate semialdehyde + NADH + H+ (R05066, EC 1.1.1.31). Catalysed by 3-hydroxyisobutyrate dehydrogenase: RHE_PE00281.
* (S)-Methylmalonate semialdehyde => Methylmalonate. (S)-Methylmalonate semialdehyde + NAD+ + H2O <=> Methylmalonate + NADH + H+ (R03869, EC 1.2.1.3). Catalysed by aldehyde dehydrogenase (NAD+): RHE_PF00338, RHE_PF00359.
* Methylmalonate => (R)-Methylmalonyl-CoA. Methylmalonate + CoA + ATP <=> (R)-Methylmalonyl-CoA + AMP + Diphosphate (R03383, EC 6.2.1.-). Catalysed by malonyl-CoA/methylmalonyl-CoA synthetase: matB (RHE_CH00921).
* 3-Methylcrotonyl-CoA <=> 3-Hydroxyisovaleryl-CoA. 3-Hydroxyisovaleryl-CoA <=> 3-Methylcrotonyl-CoA + H2O (R04137, EC 4.2.1.17). Catalysed by enoyl-CoA hydratase: rpsT; 3-hydroxyacyl-CoA dehydrogenase / enoyl-CoA hydratase / 3-hydroxybutyryl-CoA epimerase: fadB2.
* Acetoacetate => Acetoacetyl-CoA. ATP + Acetoacetate + CoA <=> AMP + Diphosphate + Acetoacetyl-CoA (R01357, EC 6.2.1.16). Catalysed by acetoacetyl-CoA synthetase: acsA1 (RHE_CH00719).
* L-Valine <=> 3-Methyl-2-oxobutanoic acid. L-Valine + 2-Oxoglutarate <=> 3-Methyl-2-oxobutanoic acid + L-Glutamate (R01214, EC 2.6.1.42). Catalysed by branched-chain amino acid aminotransferase: ilvE1, ilvE2.
* 2-Methyl-3-oxopropanoate => Propanoyl-CoA. 2-Methyl-3-oxopropanoate + CoA + NAD+ <=> Propanoyl-CoA + CO2 + NADH + H+ (R00922, EC 1.2.1.27). Catalysed by malonate-semialdehyde dehydrogenase (acetylating) / methylmalonate-semialdehyde dehydrogenase: iolA (RHE_CH00731).
* L-Isoleucine <=> (S)-3-Methyl-2-oxopentanoic acid. L-Isoleucine + 2-Oxoglutarate <=> (S)-3-Methyl-2-oxopentanoic acid + L-Glutamate (R02199, EC 2.6.1.42). Catalysed by branched-chain amino acid aminotransferase: ilvE1, ilvE2.
* L-3-Aminoisobutanoate <=> (S)-Methylmalonate semialdehyde. L-Alanine + (S)-Methylmalonate semialdehyde <=> Pyruvate + L-3-Aminoisobutanoate (R04187, EC 2.6.1.18). Catalysed by beta-alanine--pyruvate transaminase: RHE_CH03090, RHE_PF00434.

Modules complete in this genome
* Propanoyl-CoA metabolism, propanoyl-CoA => succinyl-CoA (M00741)
